Pathway: Homologous recombination - Cronobacter sakazakii Sp291
KEGG pathway csz03440
Organism: Cronobacter sakazakii Sp291 (Prokaryotes > Bacteria > Enterobacteria > Cronobacter)
Genes are placed on KEGG's reference pathway by orthology. The organism may not use every step.
Class: Genetic Information Processing > Replication and repair

## Genes
* CSSP291_02245: ssDNA exonuclease RecJ [K07462; EC 3.1.-.-]
* CSSP291_00490: single-strand binding protein [K03111]
* recF (CSSP291_18370): recombination protein F [K03629]
* recO (CSSP291_03425): DNA repair protein RecO [K03584]
* recR (CSSP291_13280): recombination protein RecR [K06187]
* recA (CSSP291_02865): recombinase A [K03553]
* CSSP291_18715: DNA polymerase I [K02335; EC 2.7.7.7]
* ruvA (CSSP291_06755): Holliday junction DNA helicase RuvA [K03550]
* ruvB (CSSP291_06760): Holliday junction DNA helicase RuvB [K03551; EC 5.6.2.4]
* ruvC (CSSP291_06750): Holliday junction resolvase [K01159; EC 3.1.21.10]
* CSSP291_18890: ATP-dependent DNA helicase RecG [K03655; EC 5.6.2.4]
* recB (CSSP291_02525): exonuclease V subunit beta [K03582; EC 3.1.11.5]
* recC (CSSP291_02515): exonuclease V subunit gamma [K03583; EC 3.1.11.5]
* recD (CSSP291_02530): exonuclease V subunit alpha [K03581; EC 3.1.11.5]
* dnaE (CSSP291_14605): DNA polymerase III subunit alpha [K02337; EC 2.7.7.7]
* CSSP291_18380: DNA polymerase III subunit beta [K02338; EC 2.7.7.7]
* CSSP291_13315: DNA polymerase III subunits gamma and tau [K02343; EC 2.7.7.7]
* holA (CSSP291_12675): DNA polymerase III subunit delta [K02340; EC 2.7.7.7]
* CSSP291_10630: DNA polymerase III subunit delta' [K02341; EC 2.7.7.7]
* CSSP291_14465: DNA polymerase III subunit epsilon [K02342; EC 2.7.7.7]
* CSSP291_06850: DNA polymerase III subunit theta [K02345; EC 2.7.7.7]
* CSSP291_16090: DNA polymerase III subunit chi [K02339; EC 2.7.7.7]
* CSSP291_15645: DNA polymerase III subunit psi [K02344; EC 2.7.7.7]
* CSSP291_17675: primosome assembly protein PriA [K04066; EC 5.6.2.4]
* CSSP291_00895: primosomal replication protein N [K02686]
* CSSP291_13330: hypothetical protein [K04067]
* CSSP291_15710: primosomal protein DnaI [K02317]
